Valine, leucine and isoleucine degradation in an organism or community that the file does not name
Subsystem of SRR9206270.asm1 (Gibbons-Lab/2021_microbiome_course_data), a genome-scale metabolic model of an organism or community that the file does not name. It holds 9 reactions and 8 genes.
The model file names no subsystems; reactions are grouped by the subsystem or pathway that their identifiers have in BiGG, VMH, KEGG or MetaCyc, so a group may be only a fragment of its pathway.

1. Methylcrotonoyl-CoA carboxylase, EC 6.4.1.4
   3-Methylbut-2-enoyl-CoA + ATP + Bicarbonate → 3-Methylglutaconyl-CoA + ADP + H+ + Phosphate  (cytosol)
   Genes: k141_76_25 or (k141_76_23 and k141_76_25)

2. Methylglutaconyl-CoA hydratase, EC 4.2.1.18
   3-Methylglutaconyl-CoA + H2O ⇌ Hydroxymethylglutaryl CoA  (cytosol)

3. 2-oxoisovalerate dehydrogenase (acylating; 4-methyl-2-oxopentaoate), EC 1.2.1.25
   4-Methyl-2-oxopentanoate + CoA + NAD+ ⇌ CO2 + Isovaleryl-CoA + NADH  (cytosol)
   Genes: (k141_37_29 and k141_37_30) or (k141_37_29 and k141_42_31) or (k141_37_29 and k141_71_18) or (k141_37_29 and k141_37_30 and k141_42_31) or (k141_37_29 and k141_37_30 and k141_71_18)

4. 2-oxoisovalerate dehydrogenase (acylating; 3-methyl-2-oxobutanoate), EC 1.2.1.25
   3-Methyl-2-oxobutanoate + CoA + NAD+ → CO2 + Isobutyryl-CoA + NADH  (cytosol)
   Genes: (k141_37_29 and k141_37_30) or (k141_37_29 and k141_42_31) or (k141_37_29 and k141_71_18) or (k141_37_29 and k141_37_30 and k141_42_31) or (k141_37_29 and k141_37_30 and k141_71_18)

5. 2-oxoisovalerate dehydrogenase (acylating; 3-methyl-2-oxopentanoate), EC 1.2.1.25
   (S)-3-Methyl-2-oxopentanoate + CoA + NAD+ → 2-Methylbutanoyl-CoA + CO2 + NADH  (cytosol)
   Genes: (k141_37_29 and k141_37_30) or (k141_37_29 and k141_42_31) or (k141_37_29 and k141_71_18) or (k141_37_29 and k141_37_30 and k141_42_31) or (k141_37_29 and k141_37_30 and k141_71_18)

6. 2-oxoisovalerate dehydrogenase (acylating; 3-methyl-2-oxopentanoate), EC 1.3.99.3
   2-Methylbutanoyl-CoA + FAD → Trans-2-Methylbut-2-enoyl-CoA + FADH2  (cytosol)

7. 2 Methylprop 2 enoyl CoA  2 Methylbut 2 enoyl CoA, EC 4.2.1.17
   Trans-2-Methylbut-2-enoyl-CoA + H2O → (S)-3-Hydroxy-2-methylbutyryl-CoA  (cytosol)
   Genes: k141_105_22

8. 3 hydroxyacyl CoA dehydrogenase  2 Methylacetoacetyl CoA, EC 1.1.1.178, 1.1.1.35
   (S)-3-Hydroxy-2-methylbutyryl-CoA + NAD+ ⇌ 2-Methyl-3-acetoacetyl-CoA + H+ + NADH  (cytosol)
   Genes: k141_14_93

9. 2-Methylacetyl-CoA thiolase, EC 2.3.1.16, 2.3.1.9
   2-Methyl-3-acetoacetyl-CoA + CoA → Acetyl-CoA + Propanoyl-CoA  (cytosol)